pyrimidine deoxyribonucleosides salvage in Limosilactobacillus vaginalis DSM 5837 = ATCC 49540
Subsystem of Generated by homology with MetaCyc database (JunGeng/Microbiota-D3), a genome-scale metabolic model of Limosilactobacillus vaginalis DSM 5837 = ATCC 49540. It holds 4 reactions and 4 genes.

reaction | equation | compartment | EC | gene rule | PMID
DURIDKI-RXN: 2'-deoxyuridine kinase;2''-deoxyuridine kinase;2'-deoxyuridinee kinase | ATP + 2'-deoxyuridine => ADP + dUMP + H+ | system | 2.7.1.145, 2.7.1.21 | N4627_RS02200 [WP_040531627.1] | -
THYMIDYLATESYN-RXN: dTMP synthase;thymidylate synthase;5,10-methylenetetrahydrofolate:dUMP C-methyltransferase | dUMP + (-)CH2H4folate => DIHYDROFOLATE-GLU-N + dTMP | system | 2.1.1.45 | N4627_RS04365 [WP_003717024.1] | -
DEOXYCYTIDINE-KINASE-RXN: 2'-deoxycytidine kinase | 2'-deoxycytidine + Nucleoside-Triphosphates => dCMP + Nucleoside-Diphosphates + H+ | system | 2.7.1.74 | WP_003716635.1 or N4627_RS06525 [WP_003717238.1] | -
THYKI-RXN: thymidine kinase | ATP + thymidine => ADP + H+ + dTMP | system | 2.7.1.145, 2.7.1.21 | N4627_RS02200 [WP_040531627.1] | -